One subsystem of AGORA 1.03 Proteus penneri ATCC 35198, a genome-scale metabolic model of Proteus penneri ATCC 35198: 3 reactions and 1 gene.

- Water + 1D-myo-inositol 1-phosphate(2-) => myo-inositol + hydrogenphosphate in the cytosol. Myo-Inositol 1-Phosphatase (EC 3.1.3.25), encoded by g.1703.peg.4458.
- Water + 1D-myo-inositol 3-phosphate(2-) => myo-inositol + hydrogenphosphate in the cytosol. Myo-Inositol 3-Phosphatase (EC 3.1.3.25), encoded by g.1703.peg.4458.
- Water + 1D-myo-inositol 4-phosphate(2-) => myo-inositol + hydrogenphosphate in the cytosol. Myo-Inositol 4-Phosphatase (EC 3.1.3.25), encoded by g.1703.peg.4458.

Subsystem: Inositol phosphate metabolism